A KEGG organism pathway
Organism: Streptomyces sp. CCM_MD2014 (Prokaryotes > Bacteria > Actinomycetota > Streptomyces)
The steps and any description are KEGG's general ones. This genome's genes are matched to them by orthology.

Reactions
- 2,5-Dichloro-carboxymethylenebut-2-en-4-olide => 2,5-Dichloro-4-oxohex-2-enedioate. 2,5-Dichloro-carboxymethylenebut-2-en-4-olide + H2O <=> 2,5-Dichloro-4-oxohex-2-enedioate (R06835, EC 3.1.1.45). Catalysed by carboxymethylenebutenolidase: NI25_35105.
- Chloroacetic acid => Glycolate. Chloroacetic acid + H2O <=> Glycolate + Hydrochloric acid (R05287, EC 3.8.1.3). Catalysed by haloacetate dehalogenase: NI25_03090.
- cis-2-Chloro-4-carboxymethylenebut-2-en-1,4-olide => 2-Chloromaleylacetate. cis-2-Chloro-4-carboxymethylenebut-2-en-1,4-olide + H2O <=> 2-Chloromaleylacetate (R05511, EC 3.1.1.45). Catalysed by carboxymethylenebutenolidase: NI25_35105.
- trans-4-Carboxymethylenebut-2-en-4-olide => 2-Maleylacetate. trans-4-Carboxymethylenebut-2-en-4-olide + H2O <=> 2-Maleylacetate (R06838, EC 3.1.1.45). Catalysed by carboxymethylenebutenolidase: NI25_35105.
- cis-4-Carboxymethylenebut-2-en-4-olide => 2-Maleylacetate. cis-4-Carboxymethylenebut-2-en-4-olide + H2O <=> 2-Maleylacetate (R03893, EC 3.1.1.45). Catalysed by carboxymethylenebutenolidase: NI25_35105.
- Protoanemonin => cis-Acetylacrylate. Protoanemonin + H2O <=> cis-Acetylacrylate (R05510, EC 3.1.1.45). Catalysed by carboxymethylenebutenolidase: NI25_35105.
- 2,3,5-Trichlorodienelactone => 2,3,5-Trichloromaleylacetate. 2,3,5-Trichlorodienelactone + H2O <=> 2,3,5-Trichloromaleylacetate (R09136, EC 3.1.1.45). Catalysed by carboxymethylenebutenolidase: NI25_35105.

This pathway is Chlorocyclohexane and chlorobenzene degradation - Streptomyces sp. CCM_MD2014.
KEGG pathway strd00361
Class: Metabolism > Xenobiotics biodegradation and metabolism
